Cardiolipin Biosynthesis CL(13:0/i-18:0/i-18:0/24:0) (SMP0198498)

Organism: Homo sapiens
Category: Metabolite Pathway / Metabolic

Description:
Cardiolipin (CL) is an important component of the inner mitochondrial membrane where it constitutes about 20% of the total lipid composition. It is essential for the optimal function of numerous enzymes that are involved in mitochondrial energy metabolism (Wikipedia). Cardiolipin biosynthesis occurs mainly in the mitochondria, but there also exists an alternative synthesis route for CDP-diacylglycerol that takes place in the endoplasmic reticulum. This second route may supplement this pathway. All membrane-localized enzymes are coloured dark green in the image. First, dihydroxyacetone phosphate (or glycerone phosphate) from glycolysis is used by the cytosolic enzyme glycerol-3-phosphate dehydrogenase [NAD(+)] to synthesize sn-glycerol 3-phosphate. Second, the mitochondrial outer membrane enzyme glycerol-3-phosphate acyltransferase esterifies an acyl-group to the sn-1 position of sn-glycerol 3-phosphate to form 1-acyl-sn-glycerol 3-phosphate (lysophosphatidic acid or LPA). Third, the enzyme 1-acyl-sn-glycerol-3-phosphate acyltransferase converts LPA into phosphatidic acid (PA or 1,2-diacyl-sn-glycerol 3-phosphate) by esterifying an acyl-group to the sn-2 position of the glycerol backbone. PA is then transferred to the inner mitochondrial membrane to continue cardiolipin synthesis. Fourth, magnesium-dependent phosphatidate cytidylyltransferase catalyzes the conversion of PA into CDP-diacylglycerol. Fifth, CDP-diacylglycerol--glycerol-3-phosphate 3-phosphatidyltransferase synthesizes phosphatidylglycerophosphate (PGP). Sixth, phosphatidylglycerophosphatase and protein-tyrosine phosphatase dephosphorylates PGP to form phosphatidylglycerol (PG). Last, cardiolipin synthase catalyzes the synthesis of cardiolipin by transferring a phosphatidyl group from a second CDP-diacylglycerol to PG. It requires a divalent metal cation cofactor.

References:
PMID 16678169, PMID 21173190, PMID 22409430, PMID 16460752, PMID 24549054, PMID 7772607, PMID 14702039, PMID 17974005